Lysine degradation in Pseudomonas putida KT2440
Subsystem of Pseudomonas_SEED_model (Devlin-Moyer/macaw), a genome-scale metabolic model of Pseudomonas putida KT2440. It holds 12 reactions and 13 genes.
The model file names no subsystems; reactions are grouped by the subsystem or pathway that their identifiers have in BiGG, VMH, KEGG or MetaCyc, so a group may be only a fragment of its pathway.

reaction | equation | compartment | EC | gene rule | PMID
6-Amino-2-oxohexanoate cyclation | 2-Oxo-6-aminocaproate → H2O + H+ + delta1-Piperideine-2-carboxylate | cytosol_0 | - | unknown gene | -
L-Pipecolate:oxygen 1,6-oxidoreductase | O2 + L-Pipecolate → H2O2 + H+ + delta1-Piperideine-6-L-carboxylate | cytosol_0 | 1.5.3.7 | PP_5257 | -
Butanoyl-CoA:(acceptor) 2,3-oxidoreductase | NADH + H+ + Crotonyl-CoA → NAD + Butyryl-CoA | cytosol_0 | 1.3.1.44, 1.3.8.1 | PP_2216 or PP_3638 | -
rxn06515 | S-Adenosyl-L-methionine + Protein lysine ⇌ S-Adenosyl-homocysteine + H+ + Protein N6-methyl-L-lysine | cytosol_0 | 2.1.1.43, 2.1.1.59, 2.1.1.60 | PP_1765 | -
S-Adenosyl-L-methionine:cytochrome-c-L-lysine N6-methyltransferase | S-Adenosyl-L-methionine + Protein N6,N6-dimethyl-L-lysine ⇌ S-Adenosyl-homocysteine + Protein N6,N6,N6-trimethyl-L-lysine | cytosol_0 | 2.1.1.43, 2.1.1.59, 2.1.1.60 | PP_1765 | -
S-Adenosyl-L-methionine:cytochrome-c-L-lysine N6-methyltransferase | S-Adenosyl-L-methionine + Protein N6-methyl-L-lysine ⇌ S-Adenosyl-homocysteine + H+ + Protein N6,N6-dimethyl-L-lysine | cytosol_0 | 2.1.1.43, 2.1.1.59, 2.1.1.60 | PP_1765 | -
N2 D 1 carboxylethyl L lysine NADP plus oxidoreductase L lysine forming | H2O + NADP + Lysopine ⇌ NADPH + Pyruvate + L-Lysine + H+ | cytosol_0 | 1.5.1.16 | PP_3778 or PP_5095 | -
L lysine carboxy lyase cadaverine forming | L-Lysine + H+ → CO2 + Cadaverine | cytosol_0 | 4.1.1.18 | PP_4140 | -
L-Lysine:oxygen 2-oxidoreductase (decarboxylating) | O2 + L-Lysine → H2O + CO2 + 5-Aminopentanamide | cytosol_0 | 1.13.12.2 | PP_0383 | -
5-Aminopentanamide amidohydrolase | H2O + 5-Aminopentanamide → NH3 + 5-Aminopentanoate | cytosol_0 | 3.5.1.30 | PP_0382 or PP_0382 | -
lysine racemase | L-Lysine ⇌ D-Lysine | cytosol_0 | 5.1.1.5, 5.1.1.9 | PP_3722 or (PP_2047 or PP_2136) | -
D-2,6-Diaminohexanoic acid 5,6-aminomutase | D-Lysine ⇌ 2,5-Diaminohexanoate | cytosol_0 | 5.4.3.4 | PP_4784 | -

Genes: PP_4140, PP_5257, PP_2216, PP_3638, PP_0383, PP_1765, PP_0382, PP_4784, PP_3722, PP_2047, PP_2136, PP_3778, PP_5095